One subsystem of Path2Models BMID000000142724, a genome-scale metabolic model of Riemerella anatipestifer (strain ATCC 11845 / DSM 15868 / JCM 9532 / NCTC 11014): 71 reactions and 50 genes.
The model assigns no subsystems; reactions are grouped by the KEGG pathway of their KEGG reaction, so a group may be only a fragment of its pathway. Arrows are two-way because the pipeline did not curate directions.

- pyruvate + ATP ⇌ H(+) + ADP + phosphoenolpyruvate in the intracellular. ATP:pyruvate 2-O-phosphotransferase (EC 2.7.1.40), encoded by RA0C_1240 or RA0C_2003.
- H(+) + pyruvate + GTP ⇌ H(+) + GDP(2-) + phosphoenolpyruvate in the intracellular. GTP:pyruvate 2-O-phosphotransferase (EC 2.7.1.40), encoded by RA0C_1240 or RA0C_2003.
- thioredoxin + GDP(2-) ⇌ thioredoxin disulfide + H2O + dGDP in the intracellular. 2'-Deoxyguanosine 5'-diphosphate:oxidized-thioredoxin 2'-oxidoreductase (EC 1.17.4.1), encoded by RA0C_1065 or RA0C_1066.
- H(+) + ATP + dGDP ⇌ dGTP(3-) + ADP in the intracellular. ATP:dGDP phosphotransferase (EC 2.7.4.6), encoded by RA0C_2003 or RA0C_1240.
- diphosphate(3-) + DNA ⇌ dGTP(3-) + DNA in the intracellular. Deoxyguanosine 5'-triphosphate:DNA deoxynucleotidyltransferase (DNA-directed) (EC 2.7.7.7), encoded by RA0C_0294 or RA0C_0340 or RA0C_0416 or RA0C_0593 or RA0C_0740 or RA0C_0776 or RA0C_0858 or RA0C_1593.
- H2O + dGTP(3-) ⇌ H(+) + triphosphate(4-) + 2'-deoxyguanosine in the intracellular. dGTP triphosphohydrolase (EC 3.1.5.1), encoded by RA0C_0363.
- guanine + 2-deoxy-alpha-D-ribose 1-phosphate(2-) ⇌ 2'-deoxyguanosine + phosphate in the intracellular. Deoxyguanosine:orthophosphate ribosyltransferase (EC 2.4.2.1, 2.4.2.4), encoded by RA0C_0895.
- H2O + dGMP(2-) ⇌ 2'-deoxyguanosine + phosphate in the intracellular. 2'-Deoxyguanosine 5'-monophosphate phosphohydrolase (EC 3.1.3.2, 3.1.3.31, 3.1.3.5, 3.1.3.6, 3.6.1.11), encoded by RA0C_0647 or RA0C_1447.
- H(+) + dGMP(2-) + ADP ⇌ ATP + 2'-deoxyguanosine in the intracellular. ATP:deoxyguanosine 5'-phosphotransferase (EC 2.7.1.113, 2.7.1.74), encoded by RA0C_0647 or RA0C_1447.
- H2O + dGTP(3-) ⇌ H(+) + diphosphate(3-) + dGMP(2-) in the intracellular. 2'-Deoxyguanosine 5'-triphosphate diphosphohydrolase (EC 3.5.4.25, 3.6.1.-, 3.6.1.19, 3.6.1.23, 3.6.1.55, 3.6.1.56), encoded by RA0C_0280 or RA0C_1953.
- H2O + L-glutamine zwitterion + 5-phosphoribosyl diphosphate ⇌ diphosphate(3-) + 5-phosphonato-D-ribosylaminium(1-) + L-glutamate in the intracellular. 5-phosphoribosylamine:diphosphate phospho-alpha-D-ribosyltransferase (glutamate-amidating) (EC 2.4.2.14), encoded by RA0C_0458.
- H2O + 5'-xanthylate(2-) + ATP + L-glutamine zwitterion ⇌ 2 H(+) + diphosphate(3-) + GMP(3-) + AMP + L-glutamate in the intracellular. Xanthosine-5'-phosphate:L-glutamine amido-ligase (AMP-forming) (EC 6.3.4.1, 6.3.5.2), encoded by RA0C_0353.
- H2O + ATP + L-glutamine zwitterion + N(2)-formyl-N(1)-(5-phospho-D-ribosyl)glycinamide(2-) ⇌ H(+) + 2-(Formamido)-N1-(5-prime-phosphoribosyl)acetamidine + ADP + L-glutamate + phosphate in the intracellular. 5'-Phosphoribosylformylglycinamide:L-glutamine amido-ligase (ADP-forming) (EC 6.3.5.3), encoded by RA0C_0456.
- H(+) + ATP + 2-(Formamido)-N1-(5-prime-phosphoribosyl)acetamidine ⇌ H(+) + 5-amino-1-(5-phosphonato-D-ribosyl)imidazol-3-ium + ADP + phosphate in the intracellular. 2-(Formamido)-N1-(5-phosphoribosyl)acetamidine cyclo-ligase (ADP-forming) (EC 6.3.3.1), encoded by RA0C_0398.
- 2 H(+) + 5-carboxylatoamino-1-(5-O-phosphonato-D-ribosyl)imidazole(3-) + ADP + phosphate ⇌ ATP + 5-amino-1-(5-phosphonato-D-ribosyl)imidazol-3-ium + bicarbonate in the intracellular. 5-amino-1-(5-phospho-D-ribosyl)imidazole:carbon-dioxide ligase (ADP-forming) (EC 6.3.4.18), encoded by RA0C_0882.
- 2 H(+) + diphosphate(3-) + GMP(3-) + AMP ⇌ NH4(+) + 5'-xanthylate(2-) + ATP in the intracellular. Xanthosine-5'-phosphate:ammonia ligase (AMP-forming) (EC 6.3.4.1, 6.3.5.2), encoded by RA0C_0353.
- H(+) + H2O + 2'-deoxyadenosine ⇌ NH4(+) + 2'-deoxyinosine in the intracellular. Deoxyadenosine aminohydrolase (EC 3.5.4.17, 3.5.4.4), encoded by RA0C_1358.
- hypoxanthine + 2-deoxy-alpha-D-ribose 1-phosphate(2-) ⇌ phosphate + 2'-deoxyinosine in the intracellular. Deoxyinosine:orthophosphate ribosyltransferase (EC 2.4.2.1, 2.4.2.4), encoded by RA0C_0895.
- H(+) + H2O + adenosine ⇌ NH4(+) + inosine in the intracellular. Adenosine aminohydrolase (EC 3.5.4.4), encoded by RA0C_1358.
- inosine + phosphate ⇌ IMP(2-) + H2O in the intracellular. Inosine 5'-monophosphate phosphohydrolase (EC 3.1.3.1, 3.1.3.31, 3.1.3.5), encoded by RA0C_0647 or RA0C_1447.
- H(+) + IMP(2-) + L-aspartate(1-) + GTP ⇌ 2 H(+) + GDP(2-) + N(6)-(1,2-dicarboxylatoethyl)-AMP(4-) + phosphate in the intracellular. IMP:L-aspartate ligase (GDP-forming) (EC 6.3.4.4), encoded by RA0C_0463.
- AMP + fumarate(2-) ⇌ N(6)-(1,2-dicarboxylatoethyl)-AMP(4-) in the intracellular. N6-(1,2-dicarboxyethyl)AMP AMP-lyase (fumarate-forming) (EC 4.3.2.2), encoded by RA0C_0608.
- A 3'-phosphopolynucleotide + phosphate ⇌ GDP(2-) + A 3'-phosphopolynucleotide in the intracellular. polyribonucleotide:phosphate guanylyltransferase (EC 2.7.7.8), encoded by RA0C_0860.
- A 3'-phosphopolynucleotide + phosphate ⇌ A 3'-phosphopolynucleotide + ADP in the intracellular. polyribonucleotide:phosphate adenylyltransferase (EC 2.7.7.8), encoded by RA0C_0860.
- ATP + A 3'-phosphopolynucleotide ⇌ diphosphate(3-) + A 3'-phosphopolynucleotide in the intracellular. ATP:polynucleotide adenylyltransferase (EC 2.7.7.19, 2.7.7.48, 2.7.7.6), encoded by RA0C_1130 or RA0C_1805 or RA0C_1806.
- A 3'-phosphopolynucleotide + GTP ⇌ diphosphate(3-) + A 3'-phosphopolynucleotide in the intracellular. GTP:RNA guanylyltransferase (DNA-directed) (EC 2.7.7.48, 2.7.7.6), encoded by RA0C_1130 or RA0C_1805 or RA0C_1806.
- diphosphate(3-) + DNA ⇌ dATP + DNA in the intracellular. Deoxyadenosine 5'-triphosphate:DNA deoxynucleotidyltransferase (DNA-directed) (EC 2.7.7.7), encoded by RA0C_0294 or RA0C_0340 or RA0C_0416 or RA0C_0593 or RA0C_0740 or RA0C_0776 or RA0C_0858 or RA0C_1593.
- ATP + dADP ⇌ dATP + ADP in the intracellular. ATP:dADP phosphotransferase (EC 2.7.4.6), encoded by RA0C_2003 or RA0C_1240.
- pyruvate + dATP ⇌ H(+) + dADP + phosphoenolpyruvate in the intracellular. dATP:pyruvate 2-O-phosphotransferase (EC 2.7.1.40), encoded by RA0C_1240 or RA0C_2003.
- thioredoxin + ADP ⇌ thioredoxin disulfide + H2O + dADP in the intracellular. 2'-Deoxyadenosine 5'-diphosphate:oxidized-thioredoxin 2'-oxidoreductase (EC 1.17.4.1), encoded by RA0C_1065 or RA0C_1066.
- dADP + ADP ⇌ ATP + dAMP in the intracellular. ATP:dAMP phosphotransferase (EC 2.7.4.11, 2.7.4.3), encoded by RA0C_0284.
- H2O + dAMP ⇌ 2'-deoxyadenosine + phosphate in the intracellular. 2'-Deoxyadenosine 5'-monophosphate phosphohydrolase (EC 3.1.3.5), encoded by RA0C_0647 or RA0C_1447.
- adenine + 2-deoxy-alpha-D-ribose 1-phosphate(2-) ⇌ 2'-deoxyadenosine + phosphate in the intracellular. Deoxyadenosine:orthophosphate ribosyltransferase (EC 2.4.2.1, 2.4.2.4), encoded by RA0C_0895.
- H(+) + dAMP + ADP ⇌ ATP + 2'-deoxyadenosine in the intracellular. ATP:deoxyadenosine 5'-phosphotransferase (EC 2.7.1.74, 2.7.1.76), encoded by RA0C_0647 or RA0C_1447.
- pyruvate + dGTP(3-) ⇌ H(+) + dGDP + phosphoenolpyruvate in the intracellular. dGTP:pyruvate 2-O-phosphotransferase (EC 2.7.1.40), encoded by RA0C_1240 or RA0C_2003.
- adenine + 5-phosphoribosyl diphosphate ⇌ diphosphate(3-) + AMP in the intracellular. AMP:diphosphate phospho-D-ribosyltransferase (EC 2.4.2.7, 2.4.2.8), encoded by RA0C_1470.
- H(+) + ATP + sulfate ⇌ diphosphate(3-) + adenosine 5'-phosphosulfate in the intracellular. ATP:sulfate adenylyltransferase (EC 2.7.7.4), encoded by RA0C_0150.
- H2O + ITP(3-) ⇌ H(+) + diphosphate(3-) + IMP(2-) in the intracellular. Inosine 5'-triphosphate pyrophosphohydrolase (EC 3.6.1.-, 3.6.1.19, 3.6.1.8), encoded by RA0C_0280 or RA0C_1953.
- H(+) + NADH(2-) + 5'-xanthylate(2-) ⇌ IMP(2-) + H2O + NAD(+) in the intracellular. IMP:NAD+ oxidoreductase (EC 1.1.1.205), encoded by RA0C_1754.
- IMP(2-) + H2O ⇌ 5-formamido-1-(5-phospho-D-ribosyl)imidazole-4-carboxamide(2-) in the intracellular. IMP 1,2-hydrolase (decyclizing) (EC 2.1.2.3, 3.5.4.10), encoded by RA0C_0490.
- 10-formyltetrahydrofolate(2-) + 5-amino-1-(5-phospho-D-ribosyl)imidazole-4-carboxamide(2-) ⇌ 5-formamido-1-(5-phospho-D-ribosyl)imidazole-4-carboxamide(2-) + (6S)-5,6,7,8-tetrahydrofolate in the intracellular. 10-Formyltetrahydrofolate:5'-phosphoribosyl-5-amino-4-imidazolecarboxamide formyltransferase (EC 2.1.2.3), encoded by RA0C_0490 or RA0C_0399 or RA0C_0423.
- ATP + 5-amino-1-(5-phospho-D-ribosyl)imidazole-4-carboxamide(2-) + formate ⇌ 5-formamido-1-(5-phospho-D-ribosyl)imidazole-4-carboxamide(2-) + ADP + phosphate in the intracellular. 5-formaminoimidazole-4-carboxamide-1-beta-D-ribofuranosyl 5'-monophosphate synthetase (EC 6.3.4.-), encoded by RA0C_0490.
- H(+) + N(2)-formyl-N(1)-(5-phospho-D-ribosyl)glycinamide(2-) + (6S)-5,6,7,8-tetrahydrofolate ⇌ 10-formyltetrahydrofolate(2-) + N(1)-(5-phospho-D-ribosyl)glycinamide(1-) in the intracellular. 10-Formyltetrahydrofolate:5'-phosphoribosylglycinamide formyltransferase (EC 2.1.2.2), encoded by RA0C_0399 or RA0C_0423 or RA0C_0490.
- H(+) + N(1)-(5-phospho-D-ribosyl)glycinamide(1-) + ADP + phosphate ⇌ glycine + ATP + 5-phosphonato-D-ribosylaminium(1-) in the intracellular. 5-Phospho-D-ribosylamine:glycine ligase (ADP-forming) (EC 6.3.4.13), encoded by RA0C_0352.
- H2O + GTP ⇌ H(+) + diphosphate(3-) + GMP(3-) in the intracellular. GTP diphosphohydrolase (diphosphate-forming) (EC 3.5.4.25, 3.6.1.19, 3.6.1.55, 3.6.1.8, 3.6.1.9), encoded by RA0C_0280 or RA0C_1953.
- guanosine + phosphate ⇌ GMP(3-) + H2O in the intracellular. Guanosine 5'-monophosphate phosphohydrolase (EC 3.1.3.1, 3.1.3.2, 3.1.3.25, 3.1.3.31, 3.1.3.5, 3.1.3.6, 3.6.1.11), encoded by RA0C_0647 or RA0C_1447.
- guanine + 5-phosphoribosyl diphosphate ⇌ diphosphate(3-) + GMP(3-) in the intracellular. GMP:diphosphate 5-phospho-alpha-D-ribosyltransferase (EC 2.4.2.22, 2.4.2.7, 2.4.2.8), encoded by RA0C_1470.
- H(+) + diphosphate(3-) + 5'-xanthylate(2-) ⇌ XTP(3-) + H2O in the intracellular. XTP pyrophosphohydrolase (EC 3.6.1.-, 3.6.1.19), encoded by RA0C_0280 or RA0C_1953.
- dITP + H2O ⇌ H(+) + diphosphate(3-) + dIMP in the intracellular. 2'-Deoxyinosine-5'-triphosphate pyrophosphohydrolase (EC 3.6.1.-, 3.6.1.19), encoded by RA0C_0280 or RA0C_1953.
- 5-phosphoribosyl diphosphate + 5-amino-4-imidazolecarboxyamide ⇌ diphosphate(3-) + 5-amino-1-(5-phospho-D-ribosyl)imidazole-4-carboxamide(2-) in the intracellular. 1-(5'-Phosphoribosyl)-5-amino-4-imidazolecarboxamide:pyrophosphate phosphoribosyltransferase (EC 2.4.2.7), encoded by RA0C_1470.
- (2S)-2-[5-amino-1-(5-O-phosphonato-beta-D-ribosyl)imidazole-4-carboxamido]succinate ⇌ 5-amino-1-(5-phospho-D-ribosyl)imidazole-4-carboxamide(2-) + fumarate(2-) in the intracellular. 1-(5'-Phosphoribosyl)-5-amino-4-(N-succinocarboxamide)-imidazole AMP-lyase (EC 4.3.2.2), encoded by RA0C_0608.
- H(+) + GTP + ADP ⇌ ATP + GDP(2-) in the intracellular. ATP:GDP phosphotransferase (EC 2.7.4.6, 2.7.4.8), encoded by RA0C_2003 or RA0C_1240.
- hypoxanthine + alpha-D-ribose 1-phosphate(2-) ⇌ inosine + phosphate in the intracellular. inosine:phosphate alpha-D-ribosyltransferase (EC 2.4.2.1, 2.4.2.15, 2.4.2.44), encoded by RA0C_0895.
- 2 H(+) + urea + H2O ⇌ CO(2) + 2 NH4(+) in the intracellular. Urea amidohydrolase (EC 3.5.1.5), encoded by RA0C_1168 or RA0C_1169 or RA0C_1170.
- H2O + 5'-xanthylate(2-) ⇌ xanthosine + phosphate in the intracellular. Xanthosine 5'-phosphate phosphohydrolase (EC 3.1.3.5), encoded by RA0C_0647 or RA0C_1447.
- 9H-xanthine + alpha-D-ribose 1-phosphate(2-) ⇌ xanthosine + phosphate in the intracellular. Xanthosine:orthophosphate ribosyltransferase (EC 2.4.2.-, 2.4.2.1), encoded by RA0C_0895.
- H(+) + AMP + 5-phosphoribosyl diphosphate ⇌ ATP + D-ribose 5-phosphate in the intracellular. ATP:D-ribose-5-phosphate diphosphotransferase (EC 2.7.6.1), encoded by RA0C_1528.
- H(+) + (2S)-2-[5-amino-1-(5-O-phosphonato-beta-D-ribosyl)imidazole-4-carboxamido]succinate + ADP + phosphate ⇌ ATP + L-aspartate(1-) + 5-amino-1-(5-phosphonato-D-ribosyl)imidazole-4-carboxylate in the intracellular. 1-(5-Phosphoribosyl)-5-amino-4-carboxyimidazole:L-aspartate ligase (ADP-forming) (EC 6.3.2.6), encoded by RA0C_0457.
- 5-amino-1-(5-phosphonato-D-ribosyl)imidazole-4-carboxylate ⇌ 5-carboxylatoamino-1-(5-O-phosphonato-D-ribosyl)imidazole(3-) in the intracellular. 5-carboxyamino-1-(5-phospho-D-ribosyl)imidazole carboxymutase (EC 5.4.99.18), encoded by RA0C_0883.
- ATP + ADP ⇌ ATP + ADP in the intracellular. ATP:ADP phosphatransferase (EC 2.4.2.12, 2.7.4.6, 3.6.4.10), encoded by RA0C_2003 or RA0C_1240.
- AMP + ATP ⇌ 2 ADP in the intracellular. ATP:AMP phosphotransferase (EC 2.7.4.3), encoded by RA0C_0284.
- H(+) + ATP + IDP ⇌ ITP(3-) + ADP in the intracellular. ATP:IDP phosphotransferase (EC 2.7.4.6), encoded by RA0C_2003.
- H(+) + 5-hydroxy-2-oxo-4-ureido-2,5-dihydro-1H-imidazole-5-carboxylate ⇌ 5-hydroxyisouric acid + H2O in the intracellular. 5-hydroxyisourate amidohydrolase (EC 3.5.2.17), encoded by RA0C_0322 or RA0C_0580 or RA0C_0583 or RA0C_1405.
- 2 H(+) + guanosine 3',5'-bis(diphosphate) + phosphate ⇌ H(+) + guanosine 3'-diphosphate 5'-triphosphate + H2O in the intracellular. guanosine 3'-diphosphate 5'-triphosphate 5'-phosphohydrolase (EC 3.6.1.11, 3.6.1.40), encoded by RA0C_0786.
- H(+) + AMP + guanosine 3'-diphosphate 5'-triphosphate ⇌ ATP + GTP in the intracellular. ATP:GTP 3'-diphosphotransferase (EC 2.7.6.5), encoded by RA0C_0434.
- dIDP + ATP ⇌ dITP + ADP in the intracellular. ATP:dIDP phosphotransferase (EC 2.7.4.6), encoded by RA0C_2003.
- H(+) + AMP + ADP ⇌ adenosine + ATP in the intracellular. ATP:adenosine 5'-phosphotransferase (EC 2.7.1.20, 2.7.1.74), encoded by RA0C_0647 or RA0C_1447.
- adenosine + phosphate ⇌ AMP + H2O in the intracellular. Adenosine 5'-monophosphate phosphohydrolase (EC 3.1.3.1, 3.1.3.2, 3.1.3.31, 3.1.3.5, 3.1.3.6, 3.6.1.11, 3.6.1.5, 3.6.1.9), encoded by RA0C_0647 or RA0C_1447.
- adenosine + phosphate ⇌ adenine + alpha-D-ribose 1-phosphate(2-) in the intracellular. Adenosine:phosphate alpha-D-ribosyltransferase (EC 2.4.2.1, 2.4.2.28), encoded by RA0C_0895.
- H2O + adenosine ⇌ adenine + beta-D-ribose in the intracellular. Adenosine ribohydrolase (EC 3.2.2.1, 3.2.2.7, 3.2.2.8), encoded by RA0C_0895.
- guanine + alpha-D-ribose 1-phosphate(2-) ⇌ guanosine + phosphate in the intracellular. guanosine:phosphate alpha-D-ribosyltransferase (EC 2.4.2.1, 2.4.2.15), encoded by RA0C_0895.

Genes: RA0C_1240, RA0C_2003, RA0C_1528, RA0C_1065, RA0C_1066, RA0C_0458, RA0C_0352, RA0C_0399, RA0C_0423, RA0C_0490, RA0C_0398, RA0C_0608, RA0C_0457, RA0C_0860, RA0C_1130, RA0C_1805, RA0C_1806, RA0C_0294, RA0C_0340, RA0C_0416, RA0C_0593, RA0C_0740, RA0C_0776, RA0C_0858, RA0C_1593, RA0C_0284, RA0C_0463, RA0C_0647, RA0C_1447, RA0C_1470, RA0C_1358, RA0C_0895, RA0C_1754, RA0C_0353, RA0C_1168, RA0C_1169, RA0C_1170, RA0C_0322, RA0C_0580, RA0C_0583, RA0C_1405, RA0C_0786, RA0C_0434, RA0C_0150, RA0C_0456, RA0C_0280, RA0C_1953, RA0C_0363, RA0C_0882, RA0C_0883

Subsystem: Purine metabolism